EMBL GEMs Terrisporobacter glycolicus ATCC 14880 DSM 1288: Murein Recycling
Organism: Terrisporobacter glycolicus ATCC 14880 DSM 1288
9 reactions and 10 genes.
The model file names no subsystems; reactions are grouped by the subsystem or pathway that their identifiers have in BiGG, VMH, KEGG or MetaCyc, so a group may be only a fragment of its pathway.

- L-alanine-L-glutamate + H2O => L-Alanine + L-Glutamate in the cytosol. L-alanyl-gamma-L-glutamate peptidase (EC 3.4.13.18), encoded by WP_018591309.1 or WP_018592050.1.
- H2O + Three disacharide linked murein units (tetrapeptide crosslinked tetrapeptide (A2pm->D-ala) & tetrapeptide corsslinked tetrapeptide (A2pm->D-ala)) (middle of chain) => Three disacharide linked murein units (tetrapeptide crosslinked tetrapeptide (A2pm->D-ala), one uncrosslinked tetrapaptide) (middle of chain) in the periplasm. Murein D,D-endopeptidase (murein4px4px4p) (periplasm), no gene assigned.
- Three disacharide linked murein units (tetrapeptide crosslinked tetrapeptide (A2pm->D-ala), one uncrosslinked tetrapaptide) (middle of chain) => N-Acetyl-D-glucosamine(anhydrous)N-Acetylmuramyl-tetrapeptide + Two disacharide linked murein units, tetrapeptide corsslinked tetrapeptide (A2pm->D-ala) (middle of chain) in the periplasm. Murein lytic transglycosylase (murein4px4p4p) (periplasm), encoded by WP_018589198.1 or WP_018591567.1 or WP_018592180.1.
- N-Acetyl-D-glucosamine(anhydrous)N-Acetylmuramyl-tetrapeptide + H2O => L-alanine-D-glutamate-meso-2,6-diaminoheptanedioate-D-alanine + N-Acetyl-D-glucosamine(anhydrous)N-Acetylmuramic acid in the periplasm. N-Acetyl-D-glucosamine(anhydrous)N-Acetylmuramyl-tetrapeptide amidase (periplasm), encoded by WP_018592106.1.
- H2O + Two disacharide linked murein units, tetrapeptide corsslinked tetrapeptide (A2pm->D-ala) (middle of chain) => Two linked disacharide tetrapeptide murein units (uncrosslinked, middle of chain) in the periplasm. Murein D,D-endopeptidase (murein4px4p) (periplasm), no gene assigned.
- Two linked disacharide tetrapeptide murein units (uncrosslinked, middle of chain) => 2 N-Acetyl-D-glucosamine(anhydrous)N-Acetylmuramyl-tetrapeptide in the periplasm. Murein lytic transglycosylase (murein4p4p) (periplasm), encoded by WP_018589198.1 or WP_018591567.1 or WP_018592180.1.
- H2O + Two disacharide linked murein units, pentapeptide corsslinked tripeptide (A2pm->A2pm) (middle of chain) => Two linked disacharide pentapeptide and tripeptide murein units (uncrosslinked, middle of chain) in the periplasm. Murein L,D-endopeptidase (murein5px3p) (periplasm), encoded by WP_018589332.1 or WP_018589635.1 or WP_018589867.1 or WP_018590100.1.
- Two linked disacharide tetrapeptide and tripeptide murein units (uncrosslinked, middle of chain) => N-Acetyl-D-glucosamine(anhydrous)N-Acetylmuramyl-tripeptide + N-Acetyl-D-glucosamine(anhydrous)N-Acetylmuramyl-tetrapeptide in the periplasm. Murein lytic transglycosylase (murein4p3p) (periplasm), encoded by WP_018589198.1 or WP_018591567.1 or WP_018592180.1.
- N-Acetyl-D-glucosamine(anhydrous)N-Acetylmuramyl-tripeptide + H2O => L-alanine-D-glutamate-meso-2,6-diaminoheptanedioate + N-Acetyl-D-glucosamine(anhydrous)N-Acetylmuramic acid in the periplasm. N-Acetyl-D-glucosamine(anhydrous)N-Acetylmuramyl-tripeptide amidase (periplasm), encoded by WP_018592106.1.

Genes: WP_018592106.1, WP_018591309.1, WP_018592050.1, WP_018589332.1, WP_018589635.1, WP_018589867.1, WP_018590100.1, WP_018589198.1, WP_018591567.1, WP_018592180.1